Aminoacyl-tRNA biosynthesis in Bacillus thuringiensis serovar chinensis CT-43
Subsystem of Path2Models BMID000000141031, a genome-scale metabolic model of Bacillus thuringiensis serovar chinensis CT-43. It holds 26 reactions and 35 genes.
The model assigns no subsystems; reactions are grouped by the KEGG pathway of their KEGG reaction, so a group may be only a fragment of its pathway. Arrows are two-way because the pipeline did not curate directions.

1. selenophosphate:L-seryl-tRNASec selenium transferase, EC 2.9.1.1
   H(+) + phosphate + L-selenocysteinyl-tRNA(Sec) <-> selenophosphate + L-seryl-tRNA(Sec)  (intracellular)
   Genes: CT43_CH4871

2. L-serine:tRNASec ligase (AMP-forming), EC 6.1.1.11
   H(+) + ATP + L-serine + tRNA(Sec) <-> diphosphate(3-) + AMP + L-seryl-tRNA(Sec)  (intracellular)
   Genes: CT43_CH0012

3. L-Isoleucine:tRNA(Ile) ligase (AMP-forming), EC 6.1.1.5
   H(+) + diphosphate(3-) + AMP + L-isoleucyl-tRNA(Ile) <-> L-isoleucine zwitterion + ATP + tRNA(Ile)  (intracellular)
   Genes: CT43_CH2111 or CT43_CH3896

4. L-Asparagine:tRNA(Asn) ligase (AMP-forming), EC 6.1.1.22
   H(+) + diphosphate(3-) + AMP + Asn-tRNA(Asn) <-> L-asparagine zwitterion + ATP + tRNA(Asn)  (intracellular)
   Genes: CT43_CH4578

5. L-Aspartate:tRNAAsp ligase (AMP-forming), EC 6.1.1.-, 6.1.1.23
   ATP + L-aspartate(1-) + tRNA(Asn) <-> diphosphate(3-) + AMP + L-aspartyl-tRNA(Asn)  (intracellular)
   Genes: CT43_CH2117

6. L-Aspartate:tRNA(Asp) ligase (AMP-forming), EC 6.1.1.12, 6.1.1.23
   ATP + L-aspartate(1-) + tRNA(Asp) <-> diphosphate(3-) + AMP + L-aspartyl-tRNA(Asn)  (intracellular)
   Genes: CT43_CH4419 or CT43_CH2117

7. Asp-tRNA(Asn):L-glutamine amido-ligase (ADP-forming), EC 6.3.5.6
   H2O + ATP + L-glutamine zwitterion + L-aspartyl-tRNA(Asn) <-> 2 H(+) + ADP + L-glutamate + Asn-tRNA(Asn) + phosphate  (intracellular)
   Genes: CT43_CH0295 or CT43_CH0296 or CT43_CH0297

8. Glu-tRNA(Gln):L-glutamine amido-ligase(ADP-forming), EC 6.3.5.7
   H2O + ATP + L-glutamine zwitterion + L-glutamyl-tRNA(Glu) <-> 2 H(+) + ADP + L-glutamate + Gln-tRNA(Gln) + phosphate  (intracellular)
   Genes: CT43_CH0295 or CT43_CH0296 or CT43_CH0297

9. L-Glutamate:tRNA(Gln) ligase (AMP-forming), EC 6.1.1.24
   H(+) + ATP + tRNA(Gln) + L-glutamate <-> diphosphate(3-) + AMP + L-glutamyl-tRNA(Glu)  (intracellular)
   Genes: CT43_CH0084

10. L-glutamate:tRNA(Glu) ligase (AMP-forming), EC 6.1.1.17, 6.1.1.24
   ATP + L-glutamate + tRNA(Glu) <-> diphosphate(3-) + AMP + L-glutamyl-tRNA(Glu)  (intracellular)
   Genes: CT43_CH0084

11. L-Histidine:tRNA(His) ligase (AMP-forming), EC 6.1.1.21
   H(+) + diphosphate(3-) + AMP + L-histidyl-tRNA(His) <-> L-histidine zwitterion + ATP + tRNA(His)  (intracellular)
   Genes: CT43_CH3241 or CT43_CH4420

12. L-Phenylalanine:tRNA(Ala) ligase (AMP-forming), EC 6.1.1.20
   H(+) + diphosphate(3-) + AMP + L-phenylalanyl-tRNA(Phe) <-> ATP + tRNA(Phe) + L-phenylalanine  (intracellular)
   Genes: CT43_CH4579 or CT43_CH4580

13. L-Arginine:tRNA(Arg) ligase (AMP-forming), EC 6.1.1.19
   2 H(+) + diphosphate(3-) + AMP + Arg-tRNA(Arg) <-> ATP + L-argininium(1+) + tRNA(Arg)  (intracellular)
   Genes: CT43_CH2108 or CT43_CH5403

14. L-Cysteine:tRNA(Cys) ligase (AMP-forming), EC 6.1.1.16
   H(+) + ATP + L-cysteine zwitterion + tRNA(Cys) <-> diphosphate(3-) + AMP + L-cysteinyl-tRNA(Cys)  (intracellular)
   Genes: CT43_CH0086

15. glycine:tRNA(Gly) ligase (AMP-forming), EC 6.1.1.14
   H(+) + diphosphate(3-) + AMP + glycyl-tRNA(Gly) <-> glycine + ATP + tRNA(Gly)  (intracellular)
   Genes: CT43_CH4917

16. L-Serine:tRNA(Ser) ligase (AMP-forming), EC 6.1.1.11
   H(+) + diphosphate(3-) + AMP + L-seryl-tRNA(Ser) <-> ATP + L-serine + tRNA(Ser)  (intracellular)
   Genes: CT43_CH0012

17. L-Methionine:tRNAMet ligase (AMP-forming), EC 6.1.1.10
   H(+) + diphosphate(3-) + AMP + Met-tRNA(Met) <-> ATP + L-methionine zwitterion + tRNA(Met)  (intracellular)
   Genes: CT43_CH0033 or CT43_CH5096

18. L-Valine:tRNAVal ligase (AMP-forming), EC 6.1.1.9
   H(+) + diphosphate(3-) + AMP + L-valyl-tRNA(Val) <-> L-valine zwitterion + ATP + tRNA(Val)  (intracellular)
   Genes: CT43_CH4472

19. L-Alanine:tRNA(Ala) ligase (AMP-forming), EC 6.1.1.7
   H(+) + diphosphate(3-) + AMP + Ala-tRNA(Ala) <-> ATP + L-alanine zwitterion + tRNA(Ala)  (intracellular)
   Genes: CT43_CH4405

20. L-Lysine:tRNALys ligase (AMP-forming), EC 6.1.1.6
   H(+) + ATP + L-lysinium(1+) + MNXM95609 <-> diphosphate(3-) + AMP + L-lysyl-tRNA(Lys)  (intracellular)
   Genes: CT43_CH0072 or CT43_CH2524

21. L-Leucine:tRNA(Leu) ligase (AMP-forming), EC 6.1.1.4
   H(+) + diphosphate(3-) + AMP + Leu-tRNA(Leu) <-> L-leucine zwitterion + ATP + tRNA(Leu)  (intracellular)
   Genes: CT43_CH4760

22. L-Threonine:tRNA(Thr) ligase (AMP-forming), EC 6.1.1.3
   H(+) + diphosphate(3-) + AMP + L-threonyl-tRNA(Thr) <-> L-threonine zwitterion + ATP + tRNA(Thr)  (intracellular)
   Genes: CT43_CH2283 or CT43_CH4595

23. L-Tryptophan -tRNA(Trp) ligase (AMP-forming), EC 6.1.1.2
   H(+) + diphosphate(3-) + AMP + L-tryptophyl-tRNA(Trp) <-> ATP + tRNA(Trp) + L-tryptophan zwitterion  (intracellular)
   Genes: CT43_CH1114 or CT43_CH3269

24. L-Tyrosine:tRNA(Tyr) ligase (AMP-forming), EC 6.1.1.1
   H(+) + diphosphate(3-) + AMP + L-tyrosyl-tRNA(Tyr) <-> ATP + L-tyrosine zwitterion + tRNA(Tyr)  (intracellular)
   Genes: CT43_CH4680 or CT43_CH5131

25. L-proline:tRNA(Pro) ligase (AMP-forming), EC 6.1.1.15
   H(+) + diphosphate(3-) + AMP + L-prolyl-tRNA(Pro) <-> L-proline + ATP + tRNA(Pro)  (intracellular)
   Genes: CT43_CH0383 or CT43_CH3817

26. 10-Formyltetrahydrofolate:L-methionyl-tRNA N-formyltransferase, EC 2.1.2.9
   (6S)-5,6,7,8-tetrahydrofolate + N-formylmethionyl-tRNA(fMet) <-> 10-formyltetrahydrofolate(2-) + Met-tRNA(Met)  (intracellular)
   Genes: CT43_CH3866

Genes: CT43_CH4871, CT43_CH3866, CT43_CH2111, CT43_CH3896, CT43_CH4578, CT43_CH3241, CT43_CH4420, CT43_CH4579, CT43_CH4580, CT43_CH2108, CT43_CH5403, CT43_CH0086, CT43_CH4917, CT43_CH4419, CT43_CH2117, CT43_CH0012, CT43_CH0033, CT43_CH5096, CT43_CH4472, CT43_CH4405, CT43_CH0072, CT43_CH2524, CT43_CH4760, CT43_CH2283, CT43_CH4595, CT43_CH1114, CT43_CH3269, CT43_CH4680, CT43_CH5131, CT43_CH0383, CT43_CH3817, CT43_CH0295, CT43_CH0296, CT43_CH0297, CT43_CH0084